5C01 (sirno/niche_expansion_data): Pyrimidine catabolism
Organism: an organism or community that the file does not name
3 reactions and 3 genes.
The model file names no subsystems; reactions are grouped by the subsystem or pathway that their identifiers have in BiGG, VMH, KEGG or MetaCyc, so a group may be only a fragment of its pathway.

- 5,6-dihydrouracil + H2O -> H+ + N-Carbamoyl-beta-alanine in the cytosol. Dihydropyrimidinase (5,6-dihydrouracil) (EC 3.5.2.2), encoded by SEED_fig_1060_9_peg_4061.
- 2 H+ + H2O + N-Carbamoyl-beta-alanine -> Beta-Alanine + CO2 + Ammonium in the cytosol. B-ureidopropionase (EC 3.5.1.6), encoded by SEED_fig_1060_9_peg_3756.
- 5,6-dihydrouracil + Nicotinamide adenine dinucleotide phosphate <-> H+ + Nicotinamide adenine dinucleotide phosphate - reduced + Uracil in the cytosol. Dihydrouracil dehydrogenase (NADP) (EC 1.3.1.2), encoded by SEED_fig_1060_9_peg_3758.

Genes: SEED_fig_1060_9_peg_4061, SEED_fig_1060_9_peg_3758, SEED_fig_1060_9_peg_3756